# Phenylalanine, tyrosine and tryptophan biosynthesis - Paenibacillus polymyxa M1
KEGG pathway ppo00400
Organism: Paenibacillus polymyxa M1 (Prokaryotes > Bacteria > Bacilli > Paenibacillus)
Derived from the reference map by orthology, which does not show that the pathway is active here.
Class: Metabolism > Amino acid metabolism

## Shikimate pathway, phosphoenolpyruvate + erythrose-4P => chorismate (module M00022, complete in this genome)
1. Phosphoenolpyruvate + D-Erythrose 4-phosphate => 2-Dehydro-3-deoxy-D-arabino-heptonate 7-phosphate. Phosphoenolpyruvate + D-Erythrose 4-phosphate + H2O <=> 2-Dehydro-3-deoxy-D-arabino-heptonate 7-phosphate + Orthophosphate (R01826, EC 2.5.1.54). Catalysed by 3-deoxy-7-phosphoheptulonate synthase: ccmA1 (PPM_1390); 3-deoxy-7-phosphoheptulonate synthase / chorismate mutase: aroA1 (PPM_1009).
2. 2-Dehydro-3-deoxy-D-arabino-heptonate 7-phosphate => 3-Dehydroquinate. 2-Dehydro-3-deoxy-D-arabino-heptonate 7-phosphate <=> 3-Dehydroquinate + Orthophosphate (R03083, EC 4.2.3.4). Catalysed by 3-dehydroquinate synthase: aroB (PPM_2932).
3. 3-Dehydroquinate <=> 3-Dehydroshikimate. 3-Dehydroquinate <=> 3-Dehydroshikimate + H2O (R03084, EC 4.2.1.10). Catalysed by 3-dehydroquinate dehydratase I: aroD (PPM_0873).
4. 3-Dehydroshikimate <=> Shikimate. Shikimate + NADP+ <=> 3-Dehydroshikimate + NADPH + H+ (R02413, EC 1.1.1.25). Catalysed by shikimate dehydrogenase: aroE (PPM_3459).
5. Shikimate => Shikimate 3-phosphate. ATP + Shikimate <=> ADP + Shikimate 3-phosphate (R02412, EC 2.7.1.71). Catalysed by shikimate kinase: aroK (PPM_0874).
6. Shikimate 3-phosphate <=> 5-O-(1-Carboxyvinyl)-3-phosphoshikimate. Phosphoenolpyruvate + Shikimate 3-phosphate <=> Orthophosphate + 5-O-(1-Carboxyvinyl)-3-phosphoshikimate (R03460, EC 2.5.1.19). Catalysed by 3-phosphoshikimate 1-carboxyvinyltransferase: aroA3 (PPM_3174).
7. 5-O-(1-Carboxyvinyl)-3-phosphoshikimate => Chorismate. 5-O-(1-Carboxyvinyl)-3-phosphoshikimate <=> Chorismate + Orthophosphate (R01714, EC 4.2.3.5). Catalysed by chorismate synthase: aroF (PPM_2933).

## Tryptophan biosynthesis, chorismate => tryptophan (module M00023, partly present)
1. Chorismate => Anthranilate. Chorismate + Ammonia <=> Anthranilate + Pyruvate + H2O (R00985, EC 4.1.3.27). Catalysed by anthranilate synthase component I: trpE (PPM_2930). Alternatively: Chorismate + L-Glutamine <=> Anthranilate + Pyruvate + L-Glutamate (R00986, EC 4.1.3.27). Catalysed by anthranilate synthase component I: trpE.
2. Anthranilate <=> N-(5-Phospho-D-ribosyl)anthranilate. N-(5-Phospho-D-ribosyl)anthranilate + Diphosphate <=> Anthranilate + 5-Phospho-alpha-D-ribose 1-diphosphate (R01073, EC 2.4.2.18). Catalysed by anthranilate phosphoribosyltransferase: trpD (PPM_2929), M1_3546 (PPM_3189).
3. N-(5-Phospho-D-ribosyl)anthranilate <=> 1-(2-Carboxyphenylamino)-1-deoxy-D-ribulose 5-phosphate (R03509, EC 5.3.1.24). Catalysed by phosphoribosylanthranilate isomerase: trpF (PPM_2927).
4. 1-(2-Carboxyphenylamino)-1-deoxy-D-ribulose 5-phosphate <=> Indoleglycerol phosphate. 1-(2-Carboxyphenylamino)-1-deoxy-D-ribulose 5-phosphate <=> Indoleglycerol phosphate + CO2 + H2O (R03508, EC 4.1.1.48). Catalysed by indole-3-glycerol phosphate synthase: trpC (PPM_2928).
5. Indoleglycerol phosphate <=> L-Tryptophan. L-Serine + Indoleglycerol phosphate <=> L-Tryptophan + D-Glyceraldehyde 3-phosphate + H2O (R02722, EC 4.2.1.20). Catalysed by tryptophan synthase alpha chain: trpA (PPM_2925); tryptophan synthase beta chain: trpB (PPM_2926).

## Phenylalanine biosynthesis, chorismate => phenylpyruvate => phenylalanine (module M00024, partly present)
1. Chorismate <=> Prephenate (R01715, EC 5.4.99.5). Catalysed by chorismate mutase: aroH (PPM_2931); chorismate mutase: pheB (PPM_3873); 3-deoxy-7-phosphoheptulonate synthase / chorismate mutase: aroA1.
2. Prephenate => Phenylpyruvate. Prephenate <=> Phenylpyruvate + H2O + CO2 (R01373, EC 4.2.1.51). Catalysed by prephenate dehydratase: pheA (PPM_3870).
3. Phenylpyruvate <=> L-Phenylalanine. L-Phenylalanine + 2-Oxoglutarate <=> Phenylpyruvate + L-Glutamate (R00694, EC 2.6.1.9). Catalysed by histidinol-phosphate aminotransferase: hisC (PPM_2924).

## Tyrosine biosynthesis, chorismate => HPP => tyrosine (module M00025, partly present)
1. Chorismate <=> Prephenate. Reaction R01715 (aroH, pheB, aroA1), as in step 1 of module M00024.
2. Prephenate <=> 3-(4-Hydroxyphenyl)pyruvate. Prephenate + NAD+ <=> 3-(4-Hydroxyphenyl)pyruvate + CO2 + NADH + H+ (R01728, EC 1.3.1.12). Catalysed by prephenate dehydrogenase: tyrA (PPM_2923).
3. 3-(4-Hydroxyphenyl)pyruvate <=> L-Tyrosine. L-Tyrosine + 2-Oxoglutarate <=> 3-(4-Hydroxyphenyl)pyruvate + L-Glutamate (R00734, EC 2.6.1.9). Catalysed by histidinol-phosphate aminotransferase: hisC.

## Further reactions
* L-Arogenate => L-Phenylalanine. L-Arogenate <=> L-Phenylalanine + H2O + CO2 (R00691, EC 4.2.1.51). Catalysed by prephenate dehydratase: pheA.
* Indoleglycerol phosphate <=> Indole. Indoleglycerol phosphate <=> Indole + D-Glyceraldehyde 3-phosphate (R02340, EC 4.2.1.20). Catalysed by tryptophan synthase alpha chain: trpA; tryptophan synthase beta chain: trpB.
* Indole => L-Tryptophan. L-Serine + Indole <=> L-Tryptophan + H2O (R00674, EC 4.2.1.20). Catalysed by tryptophan synthase alpha chain: trpA; tryptophan synthase beta chain: trpB.

## Modules complete in this genome
* Shikimate pathway, phosphoenolpyruvate + erythrose-4P => chorismate (M00022)
